bin38.mdl (vicru93/Community-scale-metabolic-modelling-in-AD): Oxidative Phosphorylation
Organism: an organism or community that the file does not name
3 reactions and 4 genes.
The model file names no subsystems; reactions are grouped by the subsystem or pathway that their identifiers have in BiGG, VMH, KEGG or MetaCyc, so a group may be only a fragment of its pathway.

1. NADH dehydrogenase (menaquinone-8 & 0 protons) (rxn08971_c0), EC 1.6.5.3
   NADH + H+ + Menaquinone 8 -> NAD + Menaquinol 8  (cytosol)
   Genes: bin38_IDBA_re-assembly_contigs.fa_assembly.RAST.CDS.2077_mRNA and bin38_IDBA_re-assembly_contigs.fa_assembly.RAST.CDS.2077

2. quinone reductase (rxn08976_c0), EC 1.6.5.2, 1.6.5.3
   NADH + H+ + 2-Demethylmenaquinone 8 -> NAD + 2-Demethylmenaquinol 8  (cytosol)
   Genes: bin38_IDBA_re-assembly_contigs.fa_assembly.RAST.CDS.2077_mRNA and bin38_IDBA_re-assembly_contigs.fa_assembly.RAST.CDS.2077

3. glycerol-3-phosphate dehydrogenase (menaquinone-8) (rxn08557_c0), EC 1.1.99.5
   Glycerol-3-phosphate + Menaquinone 8 -> Glycerone-phosphate + Menaquinol 8  (cytosol)
   Genes: bin38_IDBA_re-assembly_contigs.fa_assembly.RAST.CDS.1635_mRNA and bin38_IDBA_re-assembly_contigs.fa_assembly.RAST.CDS.1635

Genes: bin38_IDBA_re-assembly_contigs.fa_assembly.RAST.CDS.2077_mRNA, bin38_IDBA_re-assembly_contigs.fa_assembly.RAST.CDS.2077, bin38_IDBA_re-assembly_contigs.fa_assembly.RAST.CDS.1635_mRNA, bin38_IDBA_re-assembly_contigs.fa_assembly.RAST.CDS.1635